The Consensus Genome-Scale Metabolic Model of Yeast (hongzhonglu/digital_cell_course): Tyrosine metabolism
Organism: Saccharomyces cerevisiae S288C
9 reactions and 7 genes.

reaction | equation | compartment | EC | gene rule | PMID
aldehyde dehydrogenase (tryptophol, NAD) | H+ + indol-3-ylacetaldehyde + NADH → NAD + tryptophol | cytoplasm | 1.1.1.-, 1.1.1.1, 1.1.1.284 | ADH5 [YBR145W] or SFA1 [YDL168W] or ADH1 [YOL086C] | 12702265
aldehyde dehydrogenase (tryptophol, NAD) | H+ + indol-3-ylacetaldehyde + NADH → NAD + tryptophol | mitochondrion | 1.1.1.1 | ADH4 [YGL256W] or ADH3 [YMR083W] | 12499363
tyrosine transaminase | 3-(4-hydroxyphenyl)pyruvate + L-glutamate ⇌ 2-oxoglutarate + L-tyrosine | cytoplasm | 2.6.1.39, 2.6.1.57 | ARO8 [YGL202W] | 9491082, 9491083
tyrosine transaminase | 3-(4-hydroxyphenyl)pyruvate + L-glutamate → 2-oxoglutarate + L-tyrosine | peroxisome | 2.6.1.1 | AAT2 [YLR027C] | -
acid phosphatase / phosphotransferase | H2O + O(4)-phospho-L-tyrosine → L-tyrosine + phosphate | cytoplasm | - | - | -
4-Hydroxyphenylpyruvate:oxygen oxidoreductase (hydroxylating,decarboxylating) | 3-(4-hydroxyphenyl)pyruvate + oxygen → carbon dioxide + homogentisate | cytoplasm | 1.13.11.27 | - | -
Homogentisate:oxygen 1,2-oxidoreductase (decyclizing) | oxygen + homogentisate → H+ + 4-maleylacetoacetate | cytoplasm | 1.13.11.5 | - | -
4-Maleylacetoacetate cis-trans-isomerase | 4-maleylacetoacetate → 4-fumarylacetoacetate | cytoplasm | 5.2.1.2 | - | -
4-fumarylacetoacetate fumarylhydrolase | H2O + 4-fumarylacetoacetate → fumarate + H+ + acetoacetate | cytoplasm | 3.7.1.2 | - | -

Genes: ADH5, SFA1, ADH1, ADH4, ADH3, ARO8, AAT2